Pathway: Biosynthesis of cofactors - Tolypothrix sp. PCC 7910 (part 2 of 2)
KEGG pathway toq01240
Organism: Tolypothrix sp. PCC 7910 (Prokaryotes > Bacteria > Cyanobacteriota > Tolypothrix)
Derived from the reference map by orthology, which does not show that the pathway is active here.

## Cobalamin biosynthesis, aerobic, uroporphyrinogen III => precorrin 2 => cobyrinate a,c-diamide (module M00925, partly present)
8) Precorrin 6Y => Precorrin 8X. 2 S-Adenosyl-L-methionine + Precorrin 6Y <=> 2 S-Adenosyl-L-homocysteine + Precorrin 8X + CO2 (R05149, EC 2.1.1.132). Catalysed by precorrin-6B C5,15-methyltransferase / cobalt-precorrin-6B C5,C15-methyltransferase: cbiE.
9) Precorrin 8X <=> Hydrogenobyrinate (R05177, EC 5.4.99.61). Catalysed by precorrin-8X/cobalt-precorrin-8 methylmutase: HCG51_00955, HCG51_18205, HCG51_32310.
10) Hydrogenobyrinate => Hydrogenobyrinate a,c diamide. Hydrogenobyrinate + 2 L-Glutamine + 2 ATP + 2 H2O <=> Hydrogenobyrinate a,c diamide + 2 Orthophosphate + 2 L-Glutamate + 2 ADP (R05224, EC 6.3.5.9). Catalysed by cobyrinic acid a,c-diamide synthase: HCG51_17120.
11) Hydrogenobyrinate a,c diamide => Cob(II)yrinate a,c diamide. Hydrogenobyrinate a,c diamide + Cobalt ion + ATP + H2O <=> Cob(II)yrinate a,c diamide + Orthophosphate + ADP + H+ (R05227, EC 6.6.1.2). Catalysed by cobaltochelatase CobN: cobN (HCG51_28130).

## Cobalamin biosynthesis, cobyrinate a,c-diamide => cobalamin (module M00122, partly present)
1) Cob(II)yrinate a,c diamide => Adenosyl cobyrinate a,c diamide. 2 ATP + 2 Cob(II)yrinate a,c diamide + [Reduced NADPH---hemoprotein reductase] <=> 2 Triphosphate + 2 Adenosyl cobyrinate a,c diamide + [Oxidized NADPH---hemoprotein reductase] (R12184, EC 2.5.1.17). Catalysed by cob(I)alamin adenosyltransferase: HCG51_22560; cob(I)alamin adenosyltransferase: cobO (HCG51_25115), HCG51_27545.
2) Adenosyl cobyrinate a,c diamide => Adenosyl cobyrinate hexaamide. Adenosyl cobyrinate a,c diamide + 4 L-Glutamine + 4 ATP + 4 H2O <=> Adenosyl cobyrinate hexaamide + 4 L-Glutamate + 4 Orthophosphate + 4 ADP (R05225, EC 6.3.5.10). Catalysed by adenosylcobyric acid synthase: cobQ (HCG51_23715).
3) Adenosyl cobyrinate hexaamide => Adenosyl cobinamide. ATP + Adenosyl cobyrinate hexaamide + (R)-1-Aminopropan-2-ol <=> ADP + Orthophosphate + Adenosyl cobinamide (R07302, EC 6.3.1.10). Catalysed by adenosylcobinamide-phosphate synthase: HCG51_31945.
4) Adenosyl cobinamide => Adenosyl cobinamide phosphate. Adenosyl cobinamide + ATP <=> Adenosyl cobinamide phosphate + ADP (R05221, EC 2.7.1.156). Catalysed by adenosylcobinamide kinase / adenosylcobinamide-phosphate guanylyltransferase: cobU (HCG51_29570). Alternatively: Adenosyl cobinamide + GTP <=> Adenosyl cobinamide phosphate + GDP (R06558, EC 2.7.1.156). Catalysed by adenosylcobinamide kinase / adenosylcobinamide-phosphate guanylyltransferase: cobU.
* Alternative to steps 3-4: Adenosyl cobyrinate hexaamide => Adenosyl cobinamide phosphate. Adenosyl cobyrinate hexaamide + D-1-Aminopropan-2-ol O-phosphate + ATP <=> Adenosyl cobinamide phosphate + ADP + Orthophosphate (R06529, EC 6.3.1.10). Catalysed by adenosylcobinamide-phosphate synthase: HCG51_31945.
5) Adenosyl cobinamide phosphate => Adenosine-GDP-cobinamide. Adenosyl cobinamide phosphate + GTP <=> Adenosine-GDP-cobinamide + Diphosphate (R05222, EC 2.7.7.62). Catalysed by adenosylcobinamide kinase / adenosylcobinamide-phosphate guanylyltransferase: cobU.
6) New starting compound: Dimethylbenzimidazole => N1-(5-Phospho-alpha-D-ribosyl)-5,6-dimethylbenzimidazole. Reaction R04148. No gene is listed for this step.
7) N1-(5-Phospho-alpha-D-ribosyl)-5,6-dimethylbenzimidazole => alpha-Ribazole. Reaction R04594. No gene is listed for this step.
8) Adenosine-GDP-cobinamide + alpha-Ribazole => Cobamide coenzyme. Cobamide coenzyme + GMP <=> Adenosine-GDP-cobinamide + alpha-Ribazole (R05223, EC 2.7.8.26). Catalysed by adenosylcobinamide-GDP ribazoletransferase: HCG51_26355.

## Pimeloyl-ACP biosynthesis, BioC-BioH pathway, malonyl-ACP => pimeloyl-ACP (module M00572, partly present)
1) Malonyl-[acyl-carrier protein] => Malonyl-[acp] methyl ester. Reaction R09543. No gene is listed for this step.
2) Malonyl-[acp] methyl ester => 3-Ketoglutaryl-[acp] methyl ester. Malonyl-[acp] methyl ester + Malonyl-[acyl-carrier protein] <=> 3-Ketoglutaryl-[acp] methyl ester + CO2 + Acyl-carrier protein (R10115, EC 2.3.1.179). Catalysed by 3-oxoacyl-[acyl-carrier-protein] synthase II: HCG51_02160, HCG51_15090, fabF (HCG51_32455).
3) 3-Ketoglutaryl-[acp] methyl ester => 3-Hydroxyglutaryl-[acp] methyl ester. 3-Ketoglutaryl-[acp] methyl ester + NADPH + H+ <=> 3-Hydroxyglutaryl-[acp] methyl ester + NADP+ (R10116, EC 1.1.1.100). Catalysed by 3-oxoacyl-[acyl-carrier protein] reductase: HCG51_12985, HCG51_14195, HCG51_15355, fabG (HCG51_31350).
4) 3-Hydroxyglutaryl-[acp] methyl ester => Enoylglutaryl-[acp] methyl ester. 3-Hydroxyglutaryl-[acp] methyl ester <=> Enoylglutaryl-[acp] methyl ester + H2O (R10117, EC 4.2.1.59). Catalysed by 3-hydroxyacyl-[acyl-carrier-protein] dehydratase: fabZ (HCG51_06565).
5) Enoylglutaryl-[acp] methyl ester => Glutaryl-[acp] methyl ester. Enoylglutaryl-[acp] methyl ester + NADPH + H+ <=> Glutaryl-[acp] methyl ester + NADP+ (R10118, EC 1.3.1.10). Catalysed by enoyl-[acyl-carrier protein] reductase I: fabI (HCG51_24100).
6) Glutaryl-[acp] methyl ester => 3-Ketopimeloyl-[acp] methyl ester. Glutaryl-[acp] methyl ester + Malonyl-[acyl-carrier protein] <=> 3-Ketopimeloyl-[acp] methyl ester + CO2 + Acyl-carrier protein (R10119, EC 2.3.1.179). Catalysed by 3-oxoacyl-[acyl-carrier-protein] synthase II: HCG51_02160, HCG51_15090, fabF.
7) 3-Ketopimeloyl-[acp] methyl ester => 3-Hydroxypimeloyl-[acp] methyl ester. 3-Ketopimeloyl-[acp] methyl ester + NADPH + H+ <=> 3-Hydroxypimeloyl-[acp] methyl ester + NADP+ (R10120, EC 1.1.1.100). Catalysed by 3-oxoacyl-[acyl-carrier protein] reductase: HCG51_12985, HCG51_14195, HCG51_15355, fabG.
8) 3-Hydroxypimeloyl-[acp] methyl ester => Enoylpimeloyl-[acp] methyl ester. 3-Hydroxypimeloyl-[acp] methyl ester <=> Enoylpimeloyl-[acp] methyl ester + H2O (R10121, EC 4.2.1.59). Catalysed by 3-hydroxyacyl-[acyl-carrier-protein] dehydratase: fabZ.
9) Enoylpimeloyl-[acp] methyl ester => Pimeloyl-[acyl-carrier protein] methyl ester. Enoylpimeloyl-[acp] methyl ester + NADPH + H+ <=> Pimeloyl-[acyl-carrier protein] methyl ester + NADP+ (R10122, EC 1.3.1.10). Catalysed by enoyl-[acyl-carrier protein] reductase I: fabI.
10) Pimeloyl-[acyl-carrier protein] methyl ester => Pimeloyl-[acyl-carrier protein]. Reaction R09725. No gene is listed for this step.

## De novo pyrimidine biosynthesis, glutamine (+ PRPP) => UMP (module M00051, partly present)
1) L-Glutamine => Carbamoyl phosphate. 2 ATP + L-Glutamine + HCO3- + H2O <=> 2 ADP + Orthophosphate + L-Glutamate + Carbamoyl phosphate (R00575, EC 6.3.5.5). Catalysed by carbamoyl-phosphate synthase large subunit: carB (HCG51_13620); carbamoyl-phosphate synthase small subunit: carA (HCG51_26450).
2) Carbamoyl phosphate => N-Carbamoyl-L-aspartate. Carbamoyl phosphate + L-Aspartate <=> Orthophosphate + N-Carbamoyl-L-aspartate (R01397, EC 2.1.3.2). Catalysed by aspartate carbamoyltransferase catalytic subunit: HCG51_06745.
3) N-Carbamoyl-L-aspartate => (S)-Dihydroorotate. (S)-Dihydroorotate + H2O <=> N-Carbamoyl-L-aspartate (R01993, EC 3.5.2.3). Catalysed by dihydroorotase: pyrC (HCG51_08770), HCG51_12930, HCG51_22085.
4) (S)-Dihydroorotate => Orotate. (S)-Dihydroorotate + Quinone <=> Orotate + Hydroquinone (R01868, EC 1.3.5.2). Catalysed by dihydroorotate dehydrogenase: HCG51_07740.
5) Orotate + 5-Phospho-alpha-D-ribose 1-diphosphate => Orotidine 5'-phosphate. Orotidine 5'-phosphate + Diphosphate <=> Orotate + 5-Phospho-alpha-D-ribose 1-diphosphate (R01870, EC 2.4.2.10). Catalysed by orotate phosphoribosyltransferase: HCG51_21925; uridine monophosphate synthetase: HCG51_16420.
6) Orotidine 5'-phosphate => UMP. Orotidine 5'-phosphate <=> UMP + CO2 (R00965, EC 4.1.1.23). Catalysed by orotidine-5'-phosphate decarboxylase: pyrF (HCG51_25895); uridine monophosphate synthetase: HCG51_16420.

## Thiamine biosynthesis, prokaryotes, AIR (+ DXP/tyrosine) => TMP/TPP (module M00127, partly present)
1) Sulfur-carrier protein => Adenylyl-[sulfur-carrier protein]. Reaction R07459. No gene is listed for this step.
2) Adenylyl-[sulfur-carrier protein] => Thiocarboxy-[sulfur-carrier protein]. Reaction R07461. No gene is listed for this step.
3) New starting compound: L-Tyrosine => Iminoglycine. Reaction R10246. No gene is listed for this step.
4) 1-Deoxy-D-xylulose 5-phosphate + Iminoglycine + Thiocarboxy-[sulfur-carrier protein] => 2-[(2R,5Z)-2-Carboxy-4-methylthiazol-5(2H)-ylidene]ethyl phosphate. 1-Deoxy-D-xylulose 5-phosphate + Iminoglycine + Thiocarboxy-[sulfur-carrier protein] <=> 2-[(2R,5Z)-2-Carboxy-4-methylthiazol-5(2H)-ylidene]ethyl phosphate + Sulfur-carrier protein + 2 H2O (R10247, EC 2.8.1.10). Catalysed by thiazole synthase: thiO (HCG51_26130).
5) 2-[(2R,5Z)-2-Carboxy-4-methylthiazol-5(2H)-ylidene]ethyl phosphate => 2-(2-Carboxy-4-methylthiazol-5-yl)ethyl phosphate. Reaction R09977. No gene is listed for this step.
6) New starting compound: Aminoimidazole ribotide => 4-Amino-2-methyl-5-(phosphooxymethyl)pyrimidine. Aminoimidazole ribotide + S-Adenosyl-L-methionine <=> 4-Amino-2-methyl-5-(phosphooxymethyl)pyrimidine + 5'-Deoxyadenosine + L-Methionine + Formate + CO (R03472, EC 4.1.99.17). Catalysed by phosphomethylpyrimidine synthase: thiC (HCG51_21915).
7) 4-Amino-2-methyl-5-(phosphooxymethyl)pyrimidine => 4-Amino-5-hydroxymethyl-2-methylpyrimidine diphosphate. ATP + 4-Amino-2-methyl-5-(phosphooxymethyl)pyrimidine <=> ADP + 4-Amino-5-hydroxymethyl-2-methylpyrimidine diphosphate (R04509, EC 2.7.4.7). Catalysed by hydroxymethylpyrimidine/phosphomethylpyrimidine kinase: thiD (HCG51_21995).
8) 4-Amino-5-hydroxymethyl-2-methylpyrimidine diphosphate + 2-(2-Carboxy-4-methylthiazol-5-yl)ethyl phosphate => Thiamin monophosphate. 4-Amino-5-hydroxymethyl-2-methylpyrimidine diphosphate + 2-(2-Carboxy-4-methylthiazol-5-yl)ethyl phosphate <=> Thiamin monophosphate + Diphosphate + CO2 (R10712, EC 2.5.1.3). Catalysed by thiamine-phosphate pyrophosphorylase: HCG51_32525.
9) Thiamin monophosphate => Thiamin diphosphate. ATP + Thiamin monophosphate <=> ADP + Thiamin diphosphate (R00617, EC 2.7.4.16). Catalysed by thiamine-monophosphate kinase: HCG51_06100.

## Pantothenate biosynthesis, valine/L-aspartate => pantothenate (module M00119, partly present)
1) L-Valine <=> 3-Methyl-2-oxobutanoic acid. Reaction R01214. No gene is listed for this step.
2) 3-Methyl-2-oxobutanoic acid => 2-Dehydropantoate. 5,10-Methylenetetrahydrofolate + 3-Methyl-2-oxobutanoic acid + H2O <=> Tetrahydrofolate + 2-Dehydropantoate (R01226, EC 2.1.2.11). Catalysed by 3-methyl-2-oxobutanoate hydroxymethyltransferase: panB (HCG51_21255).
3) 2-Dehydropantoate => (R)-Pantoate. (R)-Pantoate + NADP+ <=> 2-Dehydropantoate + NADPH + H+ (R02472, EC 1.1.1.169). Catalysed by 2-dehydropantoate 2-reductase: HCG51_00140.
4) New starting compound: L-Aspartate => beta-Alanine. L-Aspartate <=> beta-Alanine + CO2 (R00489, EC 4.1.1.11). Catalysed by aspartate 1-decarboxylase: HCG51_24650.
5) (R)-Pantoate + beta-Alanine => Pantothenate. ATP + (R)-Pantoate + beta-Alanine <=> AMP + Diphosphate + Pantothenate (R02473, EC 6.3.2.1). Catalysed by pantoate ligase / CMP/dCMP kinase: HCG51_00545.

## C1-unit interconversion, prokaryotes (module M00140, partly present)
1) Tetrahydrofolate => 5,10-Methylenetetrahydrofolate. 5,10-Methylenetetrahydrofolate + Glycine + H2O <=> Tetrahydrofolate + L-Serine (R00945, EC 2.1.2.1). Catalysed by glycine hydroxymethyltransferase: HCG51_22750.
2) 5,10-Methylenetetrahydrofolate <=> 5,10-Methenyltetrahydrofolate. 5,10-Methylenetetrahydrofolate + NADP+ <=> 5,10-Methenyltetrahydrofolate + NADPH (R01220, EC 1.5.1.5). Catalysed by methylenetetrahydrofolate dehydrogenase (NADP+) / methenyltetrahydrofolate cyclohydrolase: folD (HCG51_01230).
3) 5,10-Methenyltetrahydrofolate <=> 10-Formyltetrahydrofolate. 5,10-Methenyltetrahydrofolate + H2O <=> 10-Formyltetrahydrofolate + H+ (R01655, EC 3.5.4.9). Catalysed by methylenetetrahydrofolate dehydrogenase (NADP+) / methenyltetrahydrofolate cyclohydrolase: folD.
4) 10-Formyltetrahydrofolate => Tetrahydrofolate. Reaction R00943. No gene is listed for this step.

## Further reactions
* Chorismate <=> 4-Hydroxybenzoate. 4-Hydroxybenzoate + Pyruvate <=> Chorismate (R01302, EC 4.1.3.40). Catalysed by chorismate lyase: HCG51_10755, HCG51_28995.
* 4-Hydroxybenzoate + all-trans-Polyprenyl diphosphate => 4-Hydroxy-3-polyprenylbenzoate. all-trans-Polyprenyl diphosphate + 4-Hydroxybenzoate <=> 4-Hydroxy-3-polyprenylbenzoate + Diphosphate (R05000, EC 2.5.1.39). Catalysed by 4-hydroxybenzoate polyprenyltransferase: HCG51_19755.
* 4-Hydroxy-3-polyprenylbenzoate => 2-Polyprenylphenol. 2-Polyprenylphenol + CO2 <=> 4-Hydroxy-3-polyprenylbenzoate (R04985, EC 4.1.1.98). Catalysed by 4-hydroxy-3-polyprenylbenzoate decarboxylase: HCG51_11585; flavin prenyltransferase: HCG51_22315.
* 2-Polyprenyl-6-methoxyphenol => 2-Methoxy-6-all-trans-polyprenyl-1,4-benzoquinol. 2-Polyprenyl-6-methoxyphenol + Oxygen <=> 2-Methoxy-6-all-trans-polyprenyl-1,4-benzoquinol + H2O (R12658, EC 1.14.13.-). Catalysed by 2-octaprenyl-6-methoxyphenol hydroxylase: HCG51_12235.
* Coproporphyrin III => Fe-coproporphyrin III. Fe-coproporphyrin III + 2 H+ <=> Coproporphyrin III + Fe2+ (R11329, EC 4.99.1.9). Catalysed by protoporphyrin/coproporphyrin ferrochelatase: HCG51_22720, HCG51_24455.
* D-Fructose 6-phosphate => D-Mannose 6-phosphate. D-Mannose 6-phosphate <=> D-Fructose 6-phosphate (R00772, EC 5.3.1.8). Catalysed by mannose-6-phosphate isomerase: HCG51_11700, HCG51_30985.
* D-Mannose 1-phosphate => GDP-mannose. GTP + D-Mannose 1-phosphate <=> Diphosphate + GDP-mannose (R00885, EC 2.7.7.13). Catalysed by mannose-1-phosphate guanylyltransferase: HCG51_22200.
* 7,8-Dihydroneopterin => 6-(Hydroxymethyl)-7,8-dihydropterin. 7,8-Dihydroneopterin <=> Glycolaldehyde + 6-(Hydroxymethyl)-7,8-dihydropterin (R03504, EC 4.1.2.25). Catalysed by 7,8-dihydroneopterin aldolase/epimerase/oxygenase: folB (HCG51_21370).
* 6-(Hydroxymethyl)-7,8-dihydropterin => Dihydropteroate. 6-(Hydroxymethyl)-7,8-dihydropterin + 4-Aminobenzoate <=> Dihydropteroate + H2O (R03066, EC 2.5.1.15). Catalysed by dihydropteroate synthase: folP (HCG51_24130).
* 6-Hydroxymethyl-7,8-dihydropterin diphosphate => Dihydropteroate. 6-Hydroxymethyl-7,8-dihydropterin diphosphate + 4-Aminobenzoate <=> Diphosphate + Dihydropteroate (R03067, EC 2.5.1.15). Catalysed by dihydropteroate synthase: folP.
* Dihydropteroate => Dihydrofolate. ATP + Dihydropteroate + L-Glutamate <=> ADP + Orthophosphate + Dihydrofolate (R02237, EC 6.3.2.12, 6.3.2.17). Catalysed by dihydrofolate synthase / folylpolyglutamate synthase: HCG51_23945.
* D-Glucose 1-phosphate => UDP-glucose. UTP + D-Glucose 1-phosphate <=> Diphosphate + UDP-glucose (R00289, EC 2.7.7.9). Catalysed by UTP---glucose-1-phosphate uridylyltransferase: HCG51_22200.
* UDP-glucose => UDP-glucuronate. UDP-glucose + H2O + 2 NAD+ <=> UDP-glucuronate + 2 NADH + 2 H+ (R00286, EC 1.1.1.22). Catalysed by UDPglucose 6-dehydrogenase: HCG51_21745.
* L-Gulonate => L-Gulono-1,4-lactone. L-Gulono-1,4-lactone + H2O <=> L-Gulonate (R02933, EC 3.1.1.17). Catalysed by gluconolactonase: HCG51_01500, HCG51_06420.
* 2-Oxo-3-hydroxy-4-phosphobutanoate <=> O-Phospho-4-hydroxy-L-threonine. O-Phospho-4-hydroxy-L-threonine + 2-Oxoglutarate <=> 2-Oxo-3-hydroxy-4-phosphobutanoate + L-Glutamate (R05085, EC 2.6.1.52). Catalysed by phosphoserine aminotransferase: HCG51_19040.
* 3-Amino-2-oxopropyl phosphate => Pyridoxine phosphate. 3-Amino-2-oxopropyl phosphate + 1-Deoxy-D-xylulose 5-phosphate <=> Pyridoxine phosphate + Orthophosphate + 2 H2O (R05838, EC 2.6.99.2). Catalysed by pyridoxine 5-phosphate synthase: HCG51_01260.
* Pyridoxine phosphate => Pyridoxal phosphate. Pyridoxine phosphate + Oxygen <=> Hydrogen peroxide + Pyridoxal phosphate (R00278, EC 1.4.3.5). Catalysed by pyridoxamine 5'-phosphate oxidase: HCG51_18360, pdxH (HCG51_22185).
* 5-Amino-6-(1-D-ribitylamino)uracil => 5-Amino-5-(4-hydroxybenzyl)-6-(D-ribitylimino)-5,6-dihydrouracil. 5-Amino-6-(1-D-ribitylamino)uracil + L-Tyrosine + S-Adenosyl-L-methionine <=> 5-Amino-5-(4-hydroxybenzyl)-6-(D-ribitylimino)-5,6-dihydrouracil + Iminoglycine + L-Methionine + 5'-Deoxyadenosine (R12161, EC 2.5.1.147). Catalysed by 5-amino-6-(D-ribitylamino)uracil---L-tyrosine 4-hydroxyphenyl transferase: cofH (HCG51_15175).
* 7,8-Diaminononanoate => Dethiobiotin. ATP + 7,8-Diaminononanoate + CO2 <=> ADP + Orthophosphate + Dethiobiotin (R03182, EC 6.3.3.3). Catalysed by dethiobiotin synthetase: bioD.
* (2R)-O-Phospho-3-sulfolactate => (2R)-3-Sulfolactate. (2R)-O-Phospho-3-sulfolactate + H2O <=> (2R)-3-Sulfolactate + Orthophosphate (R05789, EC 3.1.3.71). Catalysed by 2-phosphosulfolactate phosphatase: HCG51_02835, HCG51_31845.
* 3-Aminopropanal => beta-Alanine. 3-Aminopropanal + NAD+ + H2O <=> beta-Alanine + NADH + H+ (R00904, EC 1.2.1.3). Catalysed by aldehyde dehydrogenase (NAD+): HCG51_09155, HCG51_09625.
* gamma-L-Glutamyl-L-cysteine => Glutathione. ATP + gamma-L-Glutamyl-L-cysteine + Glycine <=> ADP + Orthophosphate + Glutathione (R00497, EC 6.3.2.3). Catalysed by glutathione synthase: gshB (HCG51_24845).
* 2-Methyl-6-solanyl-1,4-benzoquinol => Plastoquinol-9. S-Adenosyl-L-methionine + 2-Methyl-6-solanyl-1,4-benzoquinol <=> S-Adenosyl-L-homocysteine + Plastoquinol-9 (R10709, EC 2.1.1.295). Catalysed by MPBQ/MSBQ methyltransferase: HCG51_02875.
* 7,8-Dihydroneopterin 3'-triphosphate => 7,8-Dihydroneopterin. 7,8-Dihydroneopterin 3'-triphosphate + 3 H2O <=> 7,8-Dihydroneopterin + 3 Orthophosphate (R04620, EC 3.1.3.1). Catalysed by alkaline phosphatase D: HCG51_10485, HCG51_11055, HCG51_17285, HCG51_22850.
* Chorismate => 4-Amino-4-deoxychorismate. Chorismate + L-Glutamine <=> 4-Amino-4-deoxychorismate + L-Glutamate (R01716, EC 2.6.1.85). Catalysed by para-aminobenzoate synthetase component I: HCG51_08135.
* 4-Amino-4-deoxychorismate => 4-Aminobenzoate. 4-Amino-4-deoxychorismate <=> 4-Aminobenzoate + Pyruvate (R05553, EC 4.1.3.38). Catalysed by 4-amino-4-deoxychorismate lyase: HCG51_28155.
* Heme => Heme O. Heme + H2O + trans,trans-Farnesyl diphosphate <=> Heme O + Diphosphate (R07411, EC 2.5.1.141). Catalysed by heme o synthase: HCG51_33845.
* Heme O => Heme A. Heme O + H2O + 2 Acceptor <=> Heme A + 2 Reduced acceptor (R07412, EC 1.17.99.9). Catalysed by heme a synthase: HCG51_33850.
* GTP => 7,8-Dihydroneopterin 3'-triphosphate. GTP + H2O <=> 7,8-Dihydroneopterin 3'-triphosphate + Formate (R00424, EC 3.5.4.16). Catalysed by GTP cyclohydrolase IA: folE (HCG51_19290).
* 7,8-Dihydroneopterin 3'-triphosphate => 6-Pyruvoyltetrahydropterin. 7,8-Dihydroneopterin 3'-triphosphate <=> 6-Pyruvoyltetrahydropterin + Triphosphate (R04286, EC 4.2.3.12). Catalysed by 6-pyruvoyltetrahydropterin/6-carboxytetrahydropterin synthase: HCG51_11875, HCG51_18930.
* 4-Methyl-5-(2-phosphooxyethyl)thiazole + 4-Amino-5-hydroxymethyl-2-methylpyrimidine diphosphate => Thiamin monophosphate. 4-Amino-5-hydroxymethyl-2-methylpyrimidine diphosphate + 4-Methyl-5-(2-phosphooxyethyl)thiazole <=> Diphosphate + Thiamin monophosphate (R03223, EC 2.5.1.3). Catalysed by thiamine-phosphate pyrophosphorylase: HCG51_32525.
* NAD+ => NADP+. ATP + NAD+ <=> ADP + NADP+ (R00104, EC 2.7.1.23). Catalysed by NAD+ kinase: HCG51_09995, HCG51_16105.
* Tetrahydrofolate <=> THF-L-glutamate. ATP + Tetrahydrofolate + L-Glutamate <=> ADP + Orthophosphate + THF-L-glutamate (R00942, EC 6.3.2.17). Catalysed by dihydrofolate synthase / folylpolyglutamate synthase: HCG51_23945.
* Thiamine => 5-(2-Hydroxyethyl)-4-methylthiazole + 4-Amino-5-hydroxymethyl-2-methylpyrimidine. Thiamine + H2O <=> 4-Amino-5-hydroxymethyl-2-methylpyrimidine + 5-(2-Hydroxyethyl)-4-methylthiazole + H+ (R02133, EC 3.5.99.2). Catalysed by thiaminase (transcriptional activator TenA): HCG51_09985.
* 4-Amino-5-hydroxymethyl-2-methylpyrimidine => 4-Amino-2-methyl-5-(phosphooxymethyl)pyrimidine. ATP + 4-Amino-5-hydroxymethyl-2-methylpyrimidine <=> ADP + 4-Amino-2-methyl-5-(phosphooxymethyl)pyrimidine (R03471, EC 2.7.1.49). Catalysed by hydroxymethylpyrimidine/phosphomethylpyrimidine kinase: thiD.
* Enzyme N6-(dihydrolipoyl)lysine <=> Enzyme N6-(lipoyl)lysine. Enzyme N6-(dihydrolipoyl)lysine + NAD+ <=> Enzyme N6-(lipoyl)lysine + NADH + H+ (R07618, EC 1.8.1.4). Catalysed by dihydrolipoyl dehydrogenase: lpdA (HCG51_16135).
* L-Methionine => S-Adenosyl-L-methionine. Orthophosphate + Diphosphate + S-Adenosyl-L-methionine <=> ATP + L-Methionine + H2O (R00177, EC 2.5.1.6). Catalysed by S-adenosylmethionine synthetase: HCG51_10310, HCG51_17880.
* Nicotinate => Nicotinate D-ribonucleotide. Nicotinate D-ribonucleotide + Diphosphate + ADP + Orthophosphate <=> Nicotinate + 5-Phospho-alpha-D-ribose 1-diphosphate + ATP + H2O + H+ (R01724, EC 6.3.4.21). Catalysed by nicotinate phosphoribosyltransferase: HCG51_05390.
* Cob(I)alamin => Cobamide coenzyme. ATP + Cob(I)alamin <=> Triphosphate + Cobamide coenzyme (R01492, EC 2.5.1.17). Catalysed by cob(I)alamin adenosyltransferase: HCG51_22560; cob(I)alamin adenosyltransferase: cobO, HCG51_27545.
* 3-(4-Hydroxyphenyl)pyruvate => Homogentisate. 3-(4-Hydroxyphenyl)pyruvate + Oxygen <=> Homogentisate + CO2 (R02521, EC 1.13.11.27). Catalysed by 4-hydroxyphenylpyruvate dioxygenase: hppD (HCG51_20250).
* L-Cysteine => [Enzyme]-S-sulfanylcysteine. [Enzyme]-cysteine + L-Cysteine <=> [Enzyme]-S-sulfanylcysteine + L-Alanine (R07460, EC 2.8.1.7). Catalysed by cysteine desulfurase: nifS (HCG51_05800), HCG51_19105, HCG51_24425.
* Octanoic acid => [Lipoyl-carrier protein E2]-N6-octanoyl-L-lysine. ATP + Octanoic acid + Lipoyl-carrier protein E2 <=> [Lipoyl-carrier protein E2]-N6-octanoyl-L-lysine + AMP + Diphosphate (R12429, EC 6.3.1.20). Catalysed by lipoate---protein ligase: HCG51_00495.
* THF-polyglutamate <=> THF-polyglutamate. ATP + THF-polyglutamate(n) + L-Glutamate <=> ADP + Orthophosphate + THF-polyglutamate(n+1) (R04241, EC 6.3.2.17). Catalysed by dihydrofolate synthase / folylpolyglutamate synthase: HCG51_23945.

## Other genes on the map
* folK (HCG51_19425): 2-amino-4-hydroxy-6-hydroxymethyldihydropteridine diphosphokinase [K00950; EC 2.7.6.3]

## Modules complete in this genome
* Tocopherol/tocotorienol biosynthesis, homogentisate + phytyl/geranylgeranyl-PP => tocopherol/tocotorienol (M00112)
* Riboflavin biosynthesis, plants and bacteria, GTP => riboflavin/FMN/FAD (M00125)
* Adenine ribonucleotide biosynthesis, IMP => ADP,ATP (M00049)
* Pyrimidine ribonucleotide biosynthesis, UMP => UDP/UTP,CDP/CTP (M00052)
* NAD biosynthesis, aspartate => quinolinate => NAD (M00115)
* Coenzyme A biosynthesis, pantothenate => CoA (M00120)
* Heme biosynthesis, plants and bacteria, glutamate => heme (M00121)
* Lipoic acid biosynthesis, plants and bacteria, octanoyl-ACP => dihydrolipoyl-E2/H (M00881)
* Molybdenum cofactor biosynthesis, GTP => molybdenum cofactor (M00880)
* Phylloquinone biosynthesis, chorismate (+ phytyl-PP) => phylloquinol (M00932)
* Biotin biosynthesis, BioU pathway, pimeloyl-ACP/CoA => biotin (M00950)
